TCA cycle IV (2-oxoglutarate decarboxylase) in an organism or community that the file does not name
Subsystem of myb71 (jotech/gapseq), a genome-scale metabolic model of an organism or community that the file does not name. It holds 26 reactions and 28 genes.

reaction | equation | compartment | EC | gene rule | PMID
(S)-malate:NAD+ oxidoreductase | NAD + L-Malate ⇌ H+ + NADH + Oxaloacetate | cytosol | 1.1.1.37 | MYb71_1_2500 | -
acetyl-CoA:oxaloacetate C-acetyltransferase (thioester-hydrolysing) | H2O + Acetyl-CoA + Oxaloacetate → H+ + CoA + Citrate | cytosol | 2.3.3.3, 2.3.3.16, 2.3.3.1 | MYb71_1_1415 or MYb71_1_1475 | -
citrate hydroxymutase | Citrate ⇌ Isocitrate | cytosol | 4.2.1.3 | MYb71_1_101 | -
Isocitrate:NADP+ oxidoreductase (decarboxylating) | NADP + Isocitrate → CO2 + NADPH + 2-Oxoglutarate | cytosol | 1.1.1.42 | MYb71_1_1524 | -
Isocitrate:NADP+ oxidoreductase (decarboxylating) | NADP + Isocitrate ⇌ H+ + NADPH + Oxalosuccinate | cytosol | 1.1.1.42 | MYb71_1_1524 | -
oxalosuccinate carboxy-lyase (2-oxoglutarate-forming) | H+ + Oxalosuccinate → CO2 + 2-Oxoglutarate | cytosol | 1.1.1.42 | MYb71_1_1524 | -
Isocitrate:NADP+ oxidoreductase | NADP + D-threo-Isocitric acid ⇌ H+ + NADPH + Oxalosuccinate | cytosol | 1.1.1.42 | MYb71_1_1524 | -
Isocitrate:NADP+ oxidoreductase | NADP + D-erythro-Isocitric acid ⇌ H+ + NADPH + Oxalosuccinate | cytosol | 1.1.1.42 | MYb71_1_1524 | -
isocitrate hydro-lyase (cis-aconitate-forming) | Isocitrate ⇌ H2O + cis-Aconitate | cytosol | 4.2.1.3 | MYb71_1_101 | -
citrate hydro-lyase (cis-aconitate-forming) | Citrate ⇌ H2O + cis-Aconitate | cytosol | 4.2.1.3 | MYb71_1_101 | -
isocitrate hydro-lyase (cis-aconitate-forming) | D-threo-Isocitric acid ⇌ H2O + cis-Aconitate | cytosol | 4.2.1.3 | MYb71_1_101 | -
isocitrate hydro-lyase (cis-aconitate-forming) | D-erythro-Isocitric acid ⇌ H2O + cis-Aconitate | cytosol | 4.2.1.3 | MYb71_1_101 | -
citrate hydroxymutase | Citrate ⇌ D-threo-Isocitric acid | cytosol | 4.2.1.3 | MYb71_1_101 | -
Isocitrate:NADP+ oxidoreductase (decarboxylating) | NADP + D-threo-Isocitric acid → CO2 + NADPH + 2-Oxoglutarate | cytosol | 1.1.1.42 | MYb71_1_1524 | -
citrate hydroxymutase | Citrate ⇌ D-erythro-Isocitric acid | cytosol | 4.2.1.3 | MYb71_1_101 | -
Isocitrate:NADP+ oxidoreductase (decarboxylating) | NADP + D-erythro-Isocitric acid → CO2 + NADPH + 2-Oxoglutarate | cytosol | 1.1.1.42 | MYb71_1_1524 | -
Succinate-semialdehyde:NADP+ oxidoreductase | H2O + NADP + 4-Oxobutanoate → 2 H+ + NADPH + Succinate | cytosol | 1.2.1.16 | MYb71_1_1947 or MYb71_1_209 or MYb71_1_2136 or MYb71_1_215 or MYb71_1_2166 or MYb71_1_2357 or MYb71_1_2579 or MYb71_1_410 or MYb71_1_601 or MYb71_1_948 or MYb71_2_1016 or MYb71_2_1409 or MYb71_2_1903 or MYb71_2_2012 or MYb71_2_2113 or MYb71_2_260 or MYb71_2_451 or MYb71_2_54 or MYb71_2_757 or MYb71_2_917 | -
fumarate reductase complex (i.e. FRD, involved in anaerobic respiration, repressed in aerobic respiration) | Succinate + Ubiquinone-8 → Fumarate + Ubiquinol-8 | cytosol | 1.3.5.1 | MYb71_1_2477 | -
(S)-malate hydro-lyase (fumarate-forming) | L-Malate ⇌ H2O + Fumarate | cytosol | 4.2.1.2 | MYb71_1_1167 or MYb71_2_1716 | -
fumarate reductase | Fumarate + Menaquinol 8 → Succinate + Menaquinone 8 | cytosol | 1.3.5.1 | MYb71_1_2477 | -
Succinic dehydrogenase | Succinate + Ubiquinone-6 → Fumarate + Ubiquinol-6 | cytosol | 1.3.5.1 | MYb71_1_2477 | -
fumarate reductase | Fumarate + 2-Demethylmenaquinol 8 → Succinate + 2-Demethylmenaquinone 8 | cytosol | 1.3.5.1 | MYb71_1_2477 | -
succinate dehydrogenase (menaquinol 7:0 proton) | Fumarate [cytosol] + mql7 [extracellular space] ⇌ Succinate [cytosol] + Menaquinone 7 [extracellular space] | several | 1.3.5.1 | MYb71_1_2477 | -
fumarate reductase | Fumarate + Menaquinol6 → Succinate + Menaquinone6 | cytosol | 1.3.5.1 | MYb71_1_2477 | -
succinate dehydrogenase (methylmenaquinol 7: 0proton) | Fumarate [cytosol] + methymenaquinol 7 [extracellular space] → Succinate [cytosol] + methylmenaquinone 7 [extracellular space] | several | 1.3.5.1 | MYb71_1_2477 | -
3-(3,5-Diiodo-4-hydroxyphenyl)lactate:NAD+ oxidoreductase | NAD + 3-(3,5-Diiodo-4-hydroxyphenyl)lactate ⇌ H+ + NADH + 3,5-Diiodo-4-hydroxyphenylpyruvate | cytosol | 1.1.1.37 | MYb71_1_2500 | -